Metabolism of xenobiotics by cytochrome P450 in Streptococcus sp. FDAARGOS_521
Subsystem of 2420309.3 (emmamglass/Bacterial_Pathogens_GENRE_Database), a genome-scale metabolic model of Streptococcus sp. FDAARGOS_521. It holds 21 reactions and 7 genes.
The model file names no subsystems; reactions are grouped by the subsystem or pathway that their identifiers have in BiGG, VMH, KEGG or MetaCyc, so a group may be only a fragment of its pathway.
Identifiers like sag:SAG0054 are KEGG genes, often of other species, which seem to stand in for this genome's matching genes.

- Chloral hydrate + NADH + H+ ⇌ Trichloroethanol + H2O + NAD in the cytosol. Trichloroethanol:NAD+ oxidoreductase (EC 1.1.1.1), encoded by sag:SAG0054 or std:SPPN_10495 or sag:SAG0428.
- 2,3-Epoxyaflatoxin B1 + GSH ⇌ Aflatoxin B1exo-8,9-epoxide-GSH in the cytosol. glutathione-S-transferase (EC 2.5.1.18), encoded by sas:SAS0873 or skh:STH12_03033.
- 2,2-Dichlorooxirane + GSH ⇌ 2-(S-Glutathionyl)acetyl chloride + Cl- + H+ in the cytosol. 1,1-Dichloroethylene-Epoxide:Glutathione S-(Chloroepoxyethyl)Transferase [2-(S-Glutathionyl)Acetyl-Chloride-Forming] (EC 2.5.1.18), encoded by sas:SAS0873 or skh:STH12_03033.
- TCE + GSH ⇌ DCVG + H+ + Cl- in the cytosol. Trichloroethene:Glutathione S-(1,2-Dichlorovinyl)Transferase (EC 2.5.1.18), encoded by sas:SAS0873 or skh:STH12_03033.
- GSH + 2-(S-Glutathionyl)acetyl chloride ⇌ 2-(S-Glutathionyl)acetyl glutathione + H+ + Cl- in the cytosol. 2-(S-Glutathionyl)Acetyl-Chloride:Glutathione 2-(S-Glutathionyl)Acetyltransferase (EC 2.5.1.18), encoded by sas:SAS0873 or skh:STH12_03033.
- Chloroacetyl chloride + GSH ⇌ S-(2-Chloroacetyl)glutathione + H+ + Cl- in the cytosol. Chloroacetyl-Chloride:Glutathione S-Chloroacetyltransferase (EC 2.5.1.18), encoded by sas:SAS0873 or skh:STH12_03033.
- 1-Nitronaphthalene-5,6-oxide + GSH ⇌ 1-Nitro-5-hydroxy-6-glutathionyl-5,6-dihydronaphthalene in the cytosol. 1-Nitro-5-Hydroxy-6-Glutathionyl-5,6-Dihydronaphthalene Glutathione-Lyase (Epoxide-Forming) (EC 2.5.1.18), encoded by sas:SAS0873 or skh:STH12_03033.
- 1-Nitronaphthalene-7,8-oxide + GSH ⇌ 1-Nitro-7-hydroxy-8-glutathionyl-7,8-dihydronaphthalene in the cytosol. 1-Nitro-7-Hydroxy-8-Glutathionyl-7,8-Dihydronaphthalene Glutathione-Lyase (Epoxide-Forming) (EC 2.5.1.18), encoded by sas:SAS0873 or skh:STH12_03033.
- Bromobenzene-2,3-oxide + GSH ⇌ 2,3-Dihydro-2-S-glutathionyl-3-hydroxy bromobenzene in the cytosol. 2,3-Dihydro-2-S-Glutathionyl-3-Hydroxy Bromobenzene Glutathione-Lyase (Epoxide-Forming) (EC 2.5.1.18), encoded by sas:SAS0873 or skh:STH12_03033.
- Benzo[a]pyrene-cis-7,8-dihydrodiol + GSH ⇌ 7,8-Dihydro-7-hydroxy-8-S-glutathionyl-benzo[a]pyrene + H2O in the cytosol. 7,8-dihydro-7-hydroxy-8-S-glutathionyl-benzo[a]pyrene hydrolase (EC 2.5.1.18), encoded by sas:SAS0873 or skh:STH12_03033.
- (1S,2R)-Naphthalene epoxide + GSH ⇌ (1S)-Hydroxy-(2S)-glutathionyl-1,2-dihydronaphthalene in the cytosol. (1S)-Hydroxy-(2S)-Glutathionyl-1,2-Dihydronaphthalene Glutathione-Lyase (Epoxide-Forming) (EC 2.5.1.18), encoded by sas:SAS0873 or skh:STH12_03033.
- 2,2-Dichloroacetaldehyde + GSH ⇌ S-(2,2-Dichloro-1-hydroxy)ethyl glutathione in the cytosol. S-(2,2-Dichloro-1-Hydroxy)Ethyl-Glutathione 2,2-Dichloroacetaldehyde-Lyase (Glutathione-Forming) (EC 2.5.1.18), encoded by sas:SAS0873 or skh:STH12_03033.
- Benzo[a]pyrene-4,5-oxide + GSH ⇌ 4,5-Dihydro-4-hydroxy-5-S-glutathionyl-benzo[a]pyrene in the cytosol. 4,5-Dihydro-4-Hydroxy-5-S-Glutathionyl-Benzo[A]Pyrene Glutathione-Lyase (Epoxide-Forming) (EC 2.5.1.18), encoded by sas:SAS0873 or skh:STH12_03033.
- 2-Bromoacetaldehyde + GSH ⇌ HBr + S-(Formylmethyl)glutathione + H+ in the cytosol. 2-Bromoacetaldehyde:Glutathione S-(Formylmethyl)Transferase (EC 2.5.1.18), encoded by sas:SAS0873 or skh:STH12_03033.
- 1,2-Dibromoethane + GSH ⇌ Glutathione episulfonium ion + H+ + 2 HBr in the cytosol. 1,2-Dibromoethane:Glutathione Ethylenetransferase (EC 2.5.1.18), encoded by sas:SAS0873 or skh:STH12_03033.
- GSH + (1S,2R)-Naphthalene epoxide ⇌ (1R)-Glutathionyl-(2R)-hydroxy-1,2-dihydronaphthalene in the cytosol. (1R)-Glutathionyl-(2R)-Hydroxy-1,2-Dihydronaphthalene Glutathione-Lyase (Epoxide-Forming) (EC 2.5.1.18), encoded by sas:SAS0873 or skh:STH12_03033.
- Bromobenzene-3,4-oxide + GSH ⇌ 3,4-Dihydro-3-hydroxy-4-S-glutathionyl bromobenzene in the cytosol. 3,4-Dihydro-3-Hydroxy-4-S-Glutathionyl Bromobenzene Glutathione-Lyase (Epoxide-Forming) (EC 2.5.1.18), encoded by sas:SAS0873 or skh:STH12_03033.
- GSH + 1-Nitronaphthalene-5,6-oxide ⇌ 1-Nitro-5-glutathionyl-6-hydroxy-5,6-dihydronaphthalene in the cytosol. 1-Nitro-5-Glutathionyl-6-Hydroxy-5,6-Dihydronaphthalene Glutathione-Lyase (Epoxide-Forming) (EC 2.5.1.18), encoded by sas:SAS0873 or skh:STH12_03033.
- (1R,2S)-Naphthalene epoxide + GSH ⇌ (1R)-Hydroxy-(2R)-glutathionyl-1,2-dihydronaphthalene in the cytosol. (1R)-Hydroxy-(2R)-Glutathionyl-1,2-Dihydronaphthalene Glutathione-Lyase (Epoxide-Forming) (EC 2.5.1.18), encoded by sas:SAS0873 or skh:STH12_03033.
- GSH + 1-Nitronaphthalene-7,8-oxide ⇌ 1-Nitro-7-glutathionyl-8-hydroxy-7,8-dihydronaphthalene in the cytosol. 1-Nitro-7-Glutathionyl-8-Hydroxy-7,8-Dihydronaphthalene Glutathione-Lyase (Epoxide-Forming) (EC 2.5.1.18), encoded by sas:SAS0873 or skh:STH12_03033.
- 1,2-Dihydronaphthalene-1,2-diol + NADP → 1,2-Naphthalenediol + NADPH + H+ in the cytosol. 1,2-Dihydronaphthalene-1,2-diol dehydrogenase (EC 1.3.1.20), encoded by ppy:PPE_00921 or pta:HPL003_12505.

Genes: sag:SAG0054, std:SPPN_10495, sag:SAG0428, sas:SAS0873, skh:STH12_03033, ppy:PPE_00921, pta:HPL003_12505